AGORA2 Acinetobacter baumannii Canada BC1: Cholesterol metabolism
Organism: Acinetobacter baumannii Canada BC1
3 reactions and 2 genes.

reaction | equation | compartment | EC | gene rule | PMID
DMATT: Dimethylallyltranstransferase | Dimethylallyl diphosphate + Isopentenyl diphosphate → Geranyl diphosphate + Diphosphate | cytosol | 2.5.1.1 | unknown genes and ACINCANBC1_RS08880 | -
GRTT: Geranyltranstransferase | Geranyl diphosphate + Isopentenyl diphosphate → Farnesyl diphosphate + Diphosphate | cytosol | 2.5.1.10 | unknown gene and ACINCANBC1_RS08880 and unknown genes | -
FT: Farnesyltranstransferase (Trans, Trans, Cis-Geranylgeranyl Diphosphate-Generating) | Farnesyl diphosphate + Isopentenyl diphosphate → Diphosphate + trans,trans,cis-Geranylgeranyl diphosphate | cytosol | 2.5.1.- | ACINCANBC1_RS17510 | -

Genes: ACINCANBC1_RS08880, ACINCANBC1_RS17510